AGORA2 Enterococcus faecium E1071: Selenoamino acid metabolism
Organism: Enterococcus faecium E1071
4 reactions and 11 genes.

1. Cystathionine Gamma-Lyase (HMR_7137), EC 4.4.1.1
   H2O + selenomethionine ⇌ 2-Oxobutanoate + Methaneselenol + Ammonium  (cytosol)
   Genes: 535205.4.716.peg

2. Se-Adenosylselenohomocysteine Hydrolase (SEAHCYSHYD), EC 3.3.1.1
   H2O + Se-Adenosylselenohomocysteine → Adenosine + Selenohomocysteine  (cytosol)
   Genes: EFME1071_RS03790 or WP_002291217.1 or E6A31_RS06975 or EFME1071_RS11345 or WP_002293674.1 or WP_002286292.1

3. Selanocystathionine Beta-Synthase (SELCYSTS), EC 4.2.1.22
   Selenohomocysteine + L-serine → H2O + Selenocystathionine  (cytosol)
   Genes: EFME1071_RS07225

4. selenocysteine synthase (SELCYSS), EC 2.9.1.1
   Selenophosphate + L-Seryl-tRNA(Sec) → H+ + phosphate + L-Selenocysteinyl-tRNA(Sec)  (cytosol)
   Genes: EFME1071_RS10710 or EFME1071_RS07340 or WP_002289016.1